Path2Models BMID000000141052: Selenocompound metabolism
Organism: Escherichia coli (strain ATCC 55124 / KO11)
14 reactions and 25 genes.
The model assigns no subsystems; reactions are grouped by the KEGG pathway of their KEGG reaction, so a group may be only a fragment of its pathway. Arrows are two-way because the pipeline did not curate directions.

reaction | equation | compartment | EC | gene rule | PMID
Hydrogen selenide:NADP+ oxidoreductase | 2 H(+) + 3 H2O + 3 NADP(+) + hydrogen selenide ⇌ 5 H(+) + selenous acid + 3 NADPH | intracellular | 1.8.1.2, 1.8.1.9 | EKO11_2949 | -
selenite:reduced acceptor oxidoreductase | selenic acid + AH2 ⇌ selenous acid + H2O + an oxidized electron acceptor | intracellular | 1.97.1.9 | EKO11_0850 or EKO11_0851 or EKO11_0853 or EKO11_2190 or EKO11_2191 or MetaCyc_GI1Q_869_MONOMER | -
R09367 | H(+) + selenous acid + 4 glutathione ⇌ glutathione disulfide(2-) + 3 H2O + selenodiglutathione(2-) | intracellular | - | - | -
L-selenocysteine selenide-lyase (L-alanine-forming) | H(+) + L-alanine zwitterion + an oxidized electron acceptor + hydrogen selenide ⇌ AH2 + L-selenocysteine zwitterion | intracellular | 4.4.1.16 | EKO11_2095 or MetaCyc_GI1Q_2137_MONOMER | -
O-phosphorylhomoserine:selenocysteine Se-(3-amino-3-carboxypropyl)transferase | H(+) + O-phosphonato-L-homoserine(2-) + L-selenocysteine zwitterion ⇌ H(+) + L-selenocystathionine + phosphate | intracellular | 2.5.1.-, 2.5.1.48 | EKO11_4372 | -
O4-succinyl-L-homoserine:L-selenocysteine Se-(3-amino-3-carboxypropyl)transferase | H(+) + L-selenocystathionine + succinate(2-) ⇌ L-selenocysteine zwitterion + O-succinyl-L-homoserinate(1-) | intracellular | 2.5.1.48 | EKO11_4372 | -
Selenocystathionine L-homocysteine-lyase (deaminating) | 2 H(+) + NH4(+) + pyruvate + selenohomocysteine ⇌ 2 H(+) + L-selenocystathionine + H2O | intracellular | 4.4.1.8 | EKO11_0707 or EKO11_2154 or MetaCyc_GI1Q_720_MONOMER | -
ATP:selenide, water phosphotransferase | H2O + ATP + hydrogen selenide ⇌ H(+) + selenophosphate + AMP + phosphate | intracellular | 2.7.9.3 | EKO11_2011 or MetaCyc_GI1Q_2053_MONOMER | -
selenophosphate:L-seryl-tRNASec selenium transferase | H(+) + phosphate + L-selenocysteinyl-tRNA(Sec) ⇌ selenophosphate + L-seryl-tRNA(Sec) | intracellular | 2.9.1.1 | EKO11_0134 or MetaCyc_GI1Q_135_MONOMER | -
ATP:selenate adenylyltransferase | 2 H(+) + selenic acid + ATP ⇌ 2 H(+) + diphosphate(3-) + adenosine 5'-phosphoselenate | intracellular | 2.7.7.4 | EKO11_1017 or EKO11_1018 or MetaCyc_GI1Q_1033_MONOMER or MetaCyc_GI1Q_1034_MONOMER | -
Selenomethionine:tRNAMet ligase (AMP-forming) | diphosphate(3-) + AMP + Sem-tRNA(Met) ⇌ L-selenomethionine + ATP + tRNA(Met) | intracellular | 6.1.1.10 | EKO11_1640 | -
5-methyltetrahydropteroyltri-L-glutamate:L-selenohomocysteine Se-methyltransferase | 5 H(+) + L-selenomethionine + tetrahydropteroyltri-L-glutamate(4-) ⇌ 5 H(+) + selenohomocysteine + 5-methyltetrahydropteroyltri-L-glutamate(4-) | intracellular | 2.1.1.13, 2.1.1.14 | EKO11_4306 or EKO11_4528 or MetaCyc_GI1Q_4628_MONOMER | -
Se-methyl-L-selenocysteine methaneselenol-lyase (deaminating; pyruvate-forming) | H2O + Se-methyl-L-selenocysteine zwitterion ⇌ NH4(+) + pyruvate + methylselenol | intracellular | 4.4.1.16 | EKO11_2095 | -
methaneselenol:NADP+ oxidoreductase | 2 H2O + 2 NADP(+) + methylselenol ⇌ 2 H(+) + Methylselenic acid + 2 NADPH | intracellular | 1.8.1.9 | EKO11_2949 | -

Genes: EKO11_2949, EKO11_2011, MetaCyc_GI1Q_2053_MONOMER, EKO11_1640, EKO11_0850, EKO11_0851, EKO11_0853, EKO11_2190, EKO11_2191, MetaCyc_GI1Q_869_MONOMER, EKO11_4372, EKO11_2095, MetaCyc_GI1Q_2137_MONOMER, EKO11_1017, EKO11_1018, MetaCyc_GI1Q_1033_MONOMER, MetaCyc_GI1Q_1034_MONOMER, EKO11_0134, MetaCyc_GI1Q_135_MONOMER, EKO11_0707, EKO11_2154, MetaCyc_GI1Q_720_MONOMER, EKO11_4306, EKO11_4528, MetaCyc_GI1Q_4628_MONOMER